Exchange and demand reactions in an organism or community that the file does not name
Subsystem of SRR9274755.asm1 (Gibbons-Lab/2021_microbiome_course_data), a genome-scale metabolic model of an organism or community that the file does not name. It holds 216 reactions.

Boundary reactions, cytosol, leaves the system: P-Cresol; S-Adenosyl-4-methylthio-2-oxobutanoate; Siroheme.
Boundary reactions, extracellular space, both ways: 1,4-alpha-D-glucan; 1,5-Diaminopentane; 2,5-diketo-D-gluconate; 2-Aminoethylphosphonate; N 2 methyl 3 5 dinitrophenyl 4 methyl 3 5 dinitroaniline; 2 methylpropanoic acid; 2-Phosphoglycolate; N N bis 3 5 dinitrotolyl amine; 3 AMP; 3 CMP; 3-Methylbutanoic acid; 3 methylbutanoic acid; 3 UMP; 4-Aminobutanoate; 4-Amino-5-hydroxymethyl-2-methylpyrimidine; 4-Hydroxybenzoate; Trans 4 Hydroxy L proline; 5-Dehydro-D-gluconate; 5'-deoxyribose; 5-Methylcytosine; L-alanine-D-glutamate-meso-2,6-diaminoheptanedioate; L-alanine-L-glutamate; Alpha L Arabinan; Acetate; Acetaldehyde; N-Acetyl-D-glucosamine; R Acetoin; Adenine; D-Alanine; L-Alanine; D-Alanyl-D-alanine; Alginate 5 units of D mannuronate completelly acetylated; L-Arabinose; Alpha-L-Arabinan (3 subunits); L-Arginine; L-Asparagine; Arsenate; L-Aspartate; Biotin; Butyrate (n-C4:0); Benzoate; Calcium; L-Carnosine; Cellobiose; Choline; Choline sulfate; Citrate; Chloride; CO2; Carbon monoxide; Co2+; Copper; L-Cysteine; Deoxyadenosine; Decanoate (n-C10:0); Deoxycytidine; Deoxyguanosine; 4,5-dihydroxy-2,3-pentanedione; Deoxyinosine; Deoxyribose; Deoxyuridine; 1-deoxy-D-xylulose; Enterochelin; Ethanolamine; Ethanol; Formaldehyde; Fe2+; Iron (Fe3+); Fe(III)dicitrate; Ferrypyoverdine P putida KT2440 specific; Fe-enterobactin; Folate; Formate; D-Fructose; L-Fucose; Fumarate; Sn-Glycero-3-phosphocholine; Glycerophosphoglycerol; Glycerophosphoserine; Beta D-Galactose; D-Galactose; D-Galactarate; D Galactarate; Galactomannan(n=4 repeat units mannose, alpha-1,4 man); Galactomannan(n=6 repeat units mannose, alpha-1,4 man); Galactitol; D-Galacturonate; D-Glucose; Glucomannan (n=4 repeat units, glc beta-1,4 man); Glucomannan (n=6 repeat units, glc beta-1,4 man); D-Glucarate; D-Glucuronate; L-Glutamine; L-Glutamate; Beta-1,3/1,4-glucan (Barley, n=4, Glc beta1->3,4 Glc); Beta-1,3/1,4-glucan (Barley, n=6, Glc beta1->3,4 Glc); Glycine; Glycine betaine; Glycerol 3-phosphate; Glycerol; Glycolate; Guanosine; Oxidized glutathione; Reduced glutathione; Guanine; Hydrogen; Hydrogen peroxide; H2O; Hydrogen sulfide; H+; Hydroxylamine; Hexanesulfonate; L-Histidine; Hexanoate (n-C6:0); Hypoxanthine; Isobutanol; L-Isoleucine; Indole; Myo-Inositol; Inosine; Iron bound extracellular staphyloferrin A; Iron bound extracellular staphyloferrin B; Potassium; D-Lactate; L-Lactate; Lactose; L-Leucine; Laminaribiose; L-Lysine; L-Lyxose; M-Xylene; D-Malate; L-Malate; D-Mannose; Mannotetraose; Melibiose; Methanol; D-Methionine; L-Methionine; 1-O-methyl-Beta-D-glucuronate; Magnesium; Manganese; Molybdate; Nitrogen; Ammonium; Nitrite; Nitrate; Nitric oxide; O2; Octanoate (n-C8:0).
Boundary reactions, extracellular space, both ways: Ornithine; Oxalate; P-methyltoluene; Phenylacetaldehyde; Phenylethyl alcohol; L-Phenylalanine; Protoheme; Phosphate; Pimelate; Propionate (n-C3:0); Diphosphate; 1-Propanol; L-Proline; L-Prolinylglycine; Pentanoate; Putrescine; Pyoverdine P putida specific; Pyruvate; Raffinose; D-Ribose; Riboflavin C17H20N4O6; L-Rhamnose; Sulfur; Salmochelin-S4; Salmochelin-S4-Fe-III; D-Sorbitol; Selenate; D-Serine; L-Serine; Siroheme; Selenite; Sulfite; Sulfate; Spermidine; Staphyloferrin A; Staphyloferrin B; Succinate; D-tartrate; Taurine; Thiamin; L-Threonine; Thymine; Thymidine; 2 4 6 Trinitrotoluene; Toluene; L-Tryptophan; Thiosulfate; L-Tyrosine; Undecaprenyl diphosphate; Undecaprenyl phosphate; Uracil; Urate; Urea; Uridine; L-Valine; Xanthine; Xanthosine; Xylotriose; D-Xylose; Xylan (4 backbone units, 1 glcur side chain); Xylan (8 backbone units, 2 glcur side chain); Xylobiose; Zinc.